Cardiolipin Biosynthesis CL(a-15:0/i-16:0/18:0/19:0) (SMP0440426)

Organism: Homo sapiens
Category: Metabolite Pathway / Metabolic

Summary
Cardiolipin (CL) is an important component of the inner mitochondrial membrane where it constitutes about 20% of the total lipid composition. It is essential for the optimal function of numerous enzymes that are involved in mitochondrial energy metabolism (Wikipedia). Cardiolipin biosynthesis occurs mainly in the mitochondria, but there also exists an alternative synthesis route for CDP-diacylglycerol that takes place in the endoplasmic reticulum. This second route may supplement this pathway. All membrane-localized enzymes are coloured dark green in the image. First, dihydroxyacetone phosphate (or glycerone phosphate) from glycolysis is used by the cytosolic enzyme glycerol-3-phosphate dehydrogenase [NAD(+)] to synthesize sn-glycerol 3-phosphate. Second, the mitochondrial outer membrane enzyme glycerol-3-phosphate acyltransferase esterifies an acyl-group to the sn-1 position of sn-glycerol 3-phosphate to form 1-acyl-sn-glycerol 3-phosphate (lysophosphatidic acid or LPA). Third, the enzyme 1-acyl-sn-glycerol-3-phosphate acyltransferase converts LPA into phosphatidic acid (PA or 1,2-diacyl-sn-glycerol 3-phosphate) by esterifying an acyl-group to the sn-2 position of the glycerol backbone. PA is then transferred to the inner mitochondrial membrane to continue cardiolipin synthesis. Fourth, magnesium-dependent phosphatidate cytidylyltransferase catalyzes the conversion of PA into CDP-diacylglycerol. Fifth, CDP-diacylglycerol--glycerol-3-phosphate 3-phosphatidyltransferase synthesizes phosphatidylglycerophosphate (PGP). Sixth, phosphatidylglycerophosphatase and protein-tyrosine phosphatase dephosphorylates PGP to form phosphatidylglycerol (PG). Last, cardiolipin synthase catalyzes the synthesis of cardiolipin by transferring a phosphatidyl group from a second CDP-diacylglycerol to PG. It requires a divalent metal cation cofactor.

References
PMID 16678169, PMID 21173190, PMID 22409430, PMID 18238778, PMID 24549054, PMID 7772607, PMID 14702039, PMID 17974005